# Metabolic pathways - Shigella sp. PAMC 28760 (part 1 of 10)
KEGG pathway shq01100
Organism: Shigella sp. PAMC 28760 (Prokaryotes > Bacteria > Enterobacteria > Shigella)
The steps and any description are KEGG's general ones. This genome's genes are matched to them by orthology.
Class: Pathway map

Fatty acid biosynthesis, elongation (module M00083, complete in this genome)
1. Acetyl-[acyl-carrier protein] + Malonyl-[acyl-carrier protein] <=> Acetoacetyl-[acp]. Acetyl-[acyl-carrier protein] + Malonyl-[acyl-carrier protein] <=> Acetoacetyl-[acp] + CO2 + Acyl-carrier protein (R04355, EC 2.3.1.179, 2.3.1.41). Catalysed by 3-oxoacyl-[acyl-carrier-protein] synthase I: A0259_15435; 3-oxoacyl-[acyl-carrier-protein] synthase II: A0259_09615.
2. Acetoacetyl-[acp] <=> (3R)-3-Hydroxybutanoyl-[acyl-carrier protein]. (3R)-3-Hydroxybutanoyl-[acyl-carrier protein] + NADP+ <=> Acetoacetyl-[acp] + NADPH + H+ (R04533, EC 1.1.1.100). Catalysed by 3-oxoacyl-[acyl-carrier protein] reductase: A0259_02690, fabG (A0259_09605).
3. (3R)-3-Hydroxybutanoyl-[acyl-carrier protein] <=> But-2-enoyl-[acyl-carrier protein]. (3R)-3-Hydroxybutanoyl-[acyl-carrier protein] <=> But-2-enoyl-[acyl-carrier protein] + H2O (R04428, EC 4.2.1.59). Catalysed by 3-hydroxyacyl-[acyl-carrier protein] dehydratase / trans-2-decenoyl-[acyl-carrier protein] isomerase: A0259_08880; 3-hydroxyacyl-[acyl-carrier-protein] dehydratase: A0259_04745.
4. But-2-enoyl-[acyl-carrier protein] <=> Butyryl-[acp]. Butyryl-[acp] + NAD+ <=> But-2-enoyl-[acyl-carrier protein] + NADH + H+ (R04429, EC 1.3.1.9). Catalysed by enoyl-[acyl-carrier protein] reductase I: A0259_10560. Alternatively: Butyryl-[acp] + NADP+ <=> But-2-enoyl-[acyl-carrier protein] + NADPH + H+ (R04430, EC 1.3.1.10). Catalysed by enoyl-[acyl-carrier protein] reductase I: A0259_10560.
5. Butyryl-[acp] + Malonyl-[acyl-carrier protein] <=> 3-Oxohexanoyl-[acp]. Butyryl-[acp] + Malonyl-[acyl-carrier protein] <=> 3-Oxohexanoyl-[acp] + CO2 + Acyl-carrier protein (R04952, EC 2.3.1.179, 2.3.1.41). Catalysed by 3-oxoacyl-[acyl-carrier-protein] synthase I: A0259_15435; 3-oxoacyl-[acyl-carrier-protein] synthase II: A0259_09615.
6. 3-Oxohexanoyl-[acp] <=> (3R)-3-Hydroxyhexanoyl-[acyl-carrier protein]. (3R)-3-Hydroxyhexanoyl-[acyl-carrier protein] + NADP+ <=> 3-Oxohexanoyl-[acp] + NADPH + H+ (R04953, EC 1.1.1.100). Catalysed by 3-oxoacyl-[acyl-carrier protein] reductase: A0259_02690, fabG.
7. (3R)-3-Hydroxyhexanoyl-[acyl-carrier protein] <=> trans-Hex-2-enoyl-[acp]. (3R)-3-Hydroxyhexanoyl-[acyl-carrier protein] <=> trans-Hex-2-enoyl-[acp] + H2O (R04954, EC 4.2.1.59). Catalysed by 3-hydroxyacyl-[acyl-carrier protein] dehydratase / trans-2-decenoyl-[acyl-carrier protein] isomerase: A0259_08880; 3-hydroxyacyl-[acyl-carrier-protein] dehydratase: A0259_04745.
8. trans-Hex-2-enoyl-[acp] <=> Hexanoyl-[acp]. Hexanoyl-[acp] + NAD+ <=> trans-Hex-2-enoyl-[acp] + NADH + H+ (R04955, EC 1.3.1.9). Catalysed by enoyl-[acyl-carrier protein] reductase I: A0259_10560. Alternatively: Hexanoyl-[acp] + NADP+ <=> trans-Hex-2-enoyl-[acp] + NADPH + H+ (R04956, EC 1.3.1.10). Catalysed by enoyl-[acyl-carrier protein] reductase I: A0259_10560.
9. Hexanoyl-[acp] + Malonyl-[acyl-carrier protein] <=> 3-Oxooctanoyl-[acp]. Hexanoyl-[acp] + Malonyl-[acyl-carrier protein] <=> 3-Oxooctanoyl-[acp] + CO2 + Acyl-carrier protein (R04957, EC 2.3.1.179, 2.3.1.41). Catalysed by 3-oxoacyl-[acyl-carrier-protein] synthase I: A0259_15435; 3-oxoacyl-[acyl-carrier-protein] synthase II: A0259_09615.
10. 3-Oxooctanoyl-[acp] <=> (3R)-3-Hydroxyoctanoyl-[acyl-carrier protein]. (3R)-3-Hydroxyoctanoyl-[acyl-carrier protein] + NADP+ <=> 3-Oxooctanoyl-[acp] + NADPH + H+ (R04536, EC 1.1.1.100). Catalysed by 3-oxoacyl-[acyl-carrier protein] reductase: A0259_02690, fabG.
11. (3R)-3-Hydroxyoctanoyl-[acyl-carrier protein] <=> trans-Oct-2-enoyl-[acp]. (3R)-3-Hydroxyoctanoyl-[acyl-carrier protein] <=> trans-Oct-2-enoyl-[acp] + H2O (R04537, EC 4.2.1.59). Catalysed by 3-hydroxyacyl-[acyl-carrier protein] dehydratase / trans-2-decenoyl-[acyl-carrier protein] isomerase: A0259_08880; 3-hydroxyacyl-[acyl-carrier-protein] dehydratase: A0259_04745.
12. trans-Oct-2-enoyl-[acp] <=> Octanoyl-[acp]. Octanoyl-[acp] + NAD+ <=> trans-Oct-2-enoyl-[acp] + NADH + H+ (R04958, EC 1.3.1.9). Catalysed by enoyl-[acyl-carrier protein] reductase I: A0259_10560. Alternatively: Octanoyl-[acp] + NADP+ <=> trans-Oct-2-enoyl-[acp] + NADPH + H+ (R04959, EC 1.3.1.10). Catalysed by enoyl-[acyl-carrier protein] reductase I: A0259_10560.
13. Octanoyl-[acp] + Malonyl-[acyl-carrier protein] <=> 3-Oxodecanoyl-[acp]. Octanoyl-[acp] + Malonyl-[acyl-carrier protein] <=> 3-Oxodecanoyl-[acp] + CO2 + Acyl-carrier protein (R04960, EC 2.3.1.179, 2.3.1.41). Catalysed by 3-oxoacyl-[acyl-carrier-protein] synthase I: A0259_15435; 3-oxoacyl-[acyl-carrier-protein] synthase II: A0259_09615.
14. 3-Oxodecanoyl-[acp] <=> (3R)-3-Hydroxydecanoyl-[acyl-carrier protein]. (3R)-3-Hydroxydecanoyl-[acyl-carrier protein] + NADP+ <=> 3-Oxodecanoyl-[acp] + NADPH (R04534, EC 1.1.1.100). Catalysed by 3-oxoacyl-[acyl-carrier protein] reductase: A0259_02690, fabG.
15. (3R)-3-Hydroxydecanoyl-[acyl-carrier protein] <=> trans-Dec-2-enoyl-[acp]. (3R)-3-Hydroxydecanoyl-[acyl-carrier protein] <=> trans-Dec-2-enoyl-[acp] + H2O (R04535, EC 4.2.1.59). Catalysed by 3-hydroxyacyl-[acyl-carrier protein] dehydratase / trans-2-decenoyl-[acyl-carrier protein] isomerase: A0259_08880; 3-hydroxyacyl-[acyl-carrier-protein] dehydratase: A0259_04745.
16. trans-Dec-2-enoyl-[acp] <=> Decanoyl-[acp]. Decanoyl-[acp] + NAD+ <=> trans-Dec-2-enoyl-[acp] + NADH + H+ (R04961, EC 1.3.1.9). Catalysed by enoyl-[acyl-carrier protein] reductase I: A0259_10560. Alternatively: Decanoyl-[acp] + NADP+ <=> trans-Dec-2-enoyl-[acp] + NADPH + H+ (R04962, EC 1.3.1.10). Catalysed by enoyl-[acyl-carrier protein] reductase I: A0259_10560.
17. Decanoyl-[acp] + Malonyl-[acyl-carrier protein] <=> 3-Oxododecanoyl-[acp]. Decanoyl-[acp] + Malonyl-[acyl-carrier protein] <=> 3-Oxododecanoyl-[acp] + CO2 + Acyl-carrier protein (R04963, EC 2.3.1.179, 2.3.1.41). Catalysed by 3-oxoacyl-[acyl-carrier-protein] synthase I: A0259_15435; 3-oxoacyl-[acyl-carrier-protein] synthase II: A0259_09615.
18. 3-Oxododecanoyl-[acp] <=> (3R)-3-Hydroxydodecanoyl-[acyl-carrier protein]. (3R)-3-Hydroxydodecanoyl-[acyl-carrier protein] + NADP+ <=> 3-Oxododecanoyl-[acp] + NADPH + H+ (R04964, EC 1.1.1.100). Catalysed by 3-oxoacyl-[acyl-carrier protein] reductase: A0259_02690, fabG.
19. (3R)-3-Hydroxydodecanoyl-[acyl-carrier protein] <=> trans-Dodec-2-enoyl-[acp]. (3R)-3-Hydroxydodecanoyl-[acyl-carrier protein] <=> trans-Dodec-2-enoyl-[acp] + H2O (R04965, EC 4.2.1.59). Catalysed by 3-hydroxyacyl-[acyl-carrier protein] dehydratase / trans-2-decenoyl-[acyl-carrier protein] isomerase: A0259_08880; 3-hydroxyacyl-[acyl-carrier-protein] dehydratase: A0259_04745.
20. trans-Dodec-2-enoyl-[acp] <=> Dodecanoyl-[acyl-carrier protein]. Dodecanoyl-[acyl-carrier protein] + NAD+ <=> trans-Dodec-2-enoyl-[acp] + NADH + H+ (R04724, EC 1.3.1.9). Catalysed by enoyl-[acyl-carrier protein] reductase I: A0259_10560. Alternatively: Dodecanoyl-[acyl-carrier protein] + NADP+ <=> trans-Dodec-2-enoyl-[acp] + NADPH + H+ (R04725, EC 1.3.1.10). Catalysed by enoyl-[acyl-carrier protein] reductase I: A0259_10560.
21. Dodecanoyl-[acyl-carrier protein] + Malonyl-[acyl-carrier protein] <=> 3-Oxotetradecanoyl-[acp]. Dodecanoyl-[acyl-carrier protein] + Malonyl-[acyl-carrier protein] <=> 3-Oxotetradecanoyl-[acp] + CO2 + Acyl-carrier protein (R04726, EC 2.3.1.179, 2.3.1.41). Catalysed by 3-oxoacyl-[acyl-carrier-protein] synthase I: A0259_15435; 3-oxoacyl-[acyl-carrier-protein] synthase II: A0259_09615.
22. 3-Oxotetradecanoyl-[acp] <=> (3R)-3-Hydroxytetradecanoyl-[acyl-carrier protein]. (3R)-3-Hydroxytetradecanoyl-[acyl-carrier protein] + NADP+ <=> 3-Oxotetradecanoyl-[acp] + NADPH + H+ (R04566, EC 1.1.1.100). Catalysed by 3-oxoacyl-[acyl-carrier protein] reductase: A0259_02690, fabG.
23. (3R)-3-Hydroxytetradecanoyl-[acyl-carrier protein] <=> trans-Tetradec-2-enoyl-[acp]. (3R)-3-Hydroxytetradecanoyl-[acyl-carrier protein] <=> trans-Tetradec-2-enoyl-[acp] + H2O (R04568, EC 4.2.1.59). Catalysed by 3-hydroxyacyl-[acyl-carrier protein] dehydratase / trans-2-decenoyl-[acyl-carrier protein] isomerase: A0259_08880; 3-hydroxyacyl-[acyl-carrier-protein] dehydratase: A0259_04745.
24. trans-Tetradec-2-enoyl-[acp] <=> Tetradecanoyl-[acp]. Tetradecanoyl-[acp] + NAD+ <=> trans-Tetradec-2-enoyl-[acp] + NADH + H+ (R04966, EC 1.3.1.9). Catalysed by enoyl-[acyl-carrier protein] reductase I: A0259_10560. Alternatively: Tetradecanoyl-[acp] + NADP+ <=> trans-Tetradec-2-enoyl-[acp] + NADPH + H+ (R04967, EC 1.3.1.10). Catalysed by enoyl-[acyl-carrier protein] reductase I: A0259_10560.
25. Tetradecanoyl-[acp] + Malonyl-[acyl-carrier protein] <=> 3-Oxohexadecanoyl-[acp]. Tetradecanoyl-[acp] + Malonyl-[acyl-carrier protein] <=> 3-Oxohexadecanoyl-[acp] + CO2 + Acyl-carrier protein (R04968, EC 2.3.1.179, 2.3.1.41). Catalysed by 3-oxoacyl-[acyl-carrier-protein] synthase I: A0259_15435; 3-oxoacyl-[acyl-carrier-protein] synthase II: A0259_09615.
26. 3-Oxohexadecanoyl-[acp] <=> (3R)-3-Hydroxypalmitoyl-[acyl-carrier protein]. (3R)-3-Hydroxypalmitoyl-[acyl-carrier protein] + NADP+ <=> 3-Oxohexadecanoyl-[acp] + NADPH + H+ (R04543, EC 1.1.1.100). Catalysed by 3-oxoacyl-[acyl-carrier protein] reductase: A0259_02690, fabG.
27. (3R)-3-Hydroxypalmitoyl-[acyl-carrier protein] <=> trans-Hexadec-2-enoyl-[acp]. (3R)-3-Hydroxypalmitoyl-[acyl-carrier protein] <=> trans-Hexadec-2-enoyl-[acp] + H2O (R04544, EC 4.2.1.59). Catalysed by 3-hydroxyacyl-[acyl-carrier protein] dehydratase / trans-2-decenoyl-[acyl-carrier protein] isomerase: A0259_08880; 3-hydroxyacyl-[acyl-carrier-protein] dehydratase: A0259_04745.
28. trans-Hexadec-2-enoyl-[acp] <=> Hexadecanoyl-[acp]. Hexadecanoyl-[acp] + NAD+ <=> trans-Hexadec-2-enoyl-[acp] + NADH + H+ (R04969, EC 1.3.1.9). Catalysed by enoyl-[acyl-carrier protein] reductase I: A0259_10560. Alternatively: Hexadecanoyl-[acp] + NADP+ <=> trans-Hexadec-2-enoyl-[acp] + NADPH + H+ (R04970, EC 1.3.1.10). Catalysed by enoyl-[acyl-carrier protein] reductase I: A0259_10560.

beta-Oxidation (module M00087, complete in this genome)
1. Palmitoyl-CoA <=> trans-Hexadec-2-enoyl-CoA. Palmitoyl-CoA + FAD <=> trans-Hexadec-2-enoyl-CoA + FADH2 (R01279, EC 1.3.99.-). Catalysed by acyl-CoA dehydrogenase: fadE (A0259_04960).
2. trans-Hexadec-2-enoyl-CoA <=> (S)-3-Hydroxyhexadecanoyl-CoA. (S)-3-Hydroxyhexadecanoyl-CoA <=> trans-Hexadec-2-enoyl-CoA + H2O (R04738, EC 4.2.1.17). Catalysed by 3-hydroxyacyl-CoA dehydrogenase / enoyl-CoA hydratase / 3-hydroxybutyryl-CoA epimerase: fadJ (A0259_15520); 3-hydroxyacyl-CoA dehydrogenase / enoyl-CoA hydratase / 3-hydroxybutyryl-CoA epimerase / enoyl-CoA isomerase: fadB (A0259_00775).
3. (S)-3-Hydroxyhexadecanoyl-CoA <=> 3-Oxopalmitoyl-CoA. (S)-3-Hydroxyhexadecanoyl-CoA + NAD+ <=> 3-Oxopalmitoyl-CoA + NADH + H+ (R04737, EC 1.1.1.35). Catalysed by 3-hydroxyacyl-CoA dehydrogenase / enoyl-CoA hydratase / 3-hydroxybutyryl-CoA epimerase: fadJ; 3-hydroxyacyl-CoA dehydrogenase / enoyl-CoA hydratase / 3-hydroxybutyryl-CoA epimerase / enoyl-CoA isomerase: fadB.
4. 3-Oxopalmitoyl-CoA <=> Tetradecanoyl-CoA + Acetyl-CoA. Tetradecanoyl-CoA + Acetyl-CoA <=> CoA + 3-Oxopalmitoyl-CoA (R03991, EC 2.3.1.16). Catalysed by acetyl-CoA acyltransferase: fadA (A0259_00770), fadI (A0259_15525).
5. Tetradecanoyl-CoA <=> trans-Tetradec-2-enoyl-CoA. Tetradecanoyl-CoA + FAD <=> trans-Tetradec-2-enoyl-CoA + FADH2 (R03990, EC 1.3.99.-). Catalysed by acyl-CoA dehydrogenase: fadE.
6. trans-Tetradec-2-enoyl-CoA <=> (S)-3-Hydroxytetradecanoyl-CoA. (S)-3-Hydroxytetradecanoyl-CoA <=> trans-Tetradec-2-enoyl-CoA + H2O (R04740, EC 4.2.1.17). Catalysed by 3-hydroxyacyl-CoA dehydrogenase / enoyl-CoA hydratase / 3-hydroxybutyryl-CoA epimerase: fadJ; 3-hydroxyacyl-CoA dehydrogenase / enoyl-CoA hydratase / 3-hydroxybutyryl-CoA epimerase / enoyl-CoA isomerase: fadB.
7. (S)-3-Hydroxytetradecanoyl-CoA <=> 3-Oxotetradecanoyl-CoA. (S)-3-Hydroxytetradecanoyl-CoA + NAD+ <=> 3-Oxotetradecanoyl-CoA + NADH (R04739, EC 1.1.1.35). Catalysed by 3-hydroxyacyl-CoA dehydrogenase / enoyl-CoA hydratase / 3-hydroxybutyryl-CoA epimerase: fadJ; 3-hydroxyacyl-CoA dehydrogenase / enoyl-CoA hydratase / 3-hydroxybutyryl-CoA epimerase / enoyl-CoA isomerase: fadB.
8. 3-Oxotetradecanoyl-CoA <=> Lauroyl-CoA + Acetyl-CoA. Lauroyl-CoA + Acetyl-CoA <=> CoA + 3-Oxotetradecanoyl-CoA (R03858, EC 2.3.1.16). Catalysed by acetyl-CoA acyltransferase: fadA, fadI.
9. Lauroyl-CoA <=> 2-trans-Dodecenoyl-CoA. Lauroyl-CoA + FAD <=> 2-trans-Dodecenoyl-CoA + FADH2 (R03857, EC 1.3.99.-). Catalysed by acyl-CoA dehydrogenase: fadE.
10. 2-trans-Dodecenoyl-CoA <=> (S)-3-Hydroxydodecanoyl-CoA. (S)-3-Hydroxydodecanoyl-CoA <=> 2-trans-Dodecenoyl-CoA + H2O (R04170, EC 4.2.1.17). Catalysed by 3-hydroxyacyl-CoA dehydrogenase / enoyl-CoA hydratase / 3-hydroxybutyryl-CoA epimerase: fadJ; 3-hydroxyacyl-CoA dehydrogenase / enoyl-CoA hydratase / 3-hydroxybutyryl-CoA epimerase / enoyl-CoA isomerase: fadB.
11. (S)-3-Hydroxydodecanoyl-CoA <=> 3-Oxododecanoyl-CoA. (S)-3-Hydroxydodecanoyl-CoA + NAD+ <=> 3-Oxododecanoyl-CoA + NADH + H+ (R04741, EC 1.1.1.35). Catalysed by 3-hydroxyacyl-CoA dehydrogenase / enoyl-CoA hydratase / 3-hydroxybutyryl-CoA epimerase: fadJ; 3-hydroxyacyl-CoA dehydrogenase / enoyl-CoA hydratase / 3-hydroxybutyryl-CoA epimerase / enoyl-CoA isomerase: fadB.
12. 3-Oxododecanoyl-CoA <=> Decanoyl-CoA + Acetyl-CoA. Decanoyl-CoA + Acetyl-CoA <=> CoA + 3-Oxododecanoyl-CoA (R04742, EC 2.3.1.16). Catalysed by acetyl-CoA acyltransferase: fadA, fadI.
13. Decanoyl-CoA <=> trans-Dec-2-enoyl-CoA. Decanoyl-CoA + FAD <=> trans-Dec-2-enoyl-CoA + FADH2 (R04754, EC 1.3.99.-). Catalysed by acyl-CoA dehydrogenase: fadE.
14. trans-Dec-2-enoyl-CoA <=> (S)-Hydroxydecanoyl-CoA. (S)-Hydroxydecanoyl-CoA <=> trans-Dec-2-enoyl-CoA + H2O (R04744, EC 4.2.1.17). Catalysed by 3-hydroxyacyl-CoA dehydrogenase / enoyl-CoA hydratase / 3-hydroxybutyryl-CoA epimerase: fadJ; 3-hydroxyacyl-CoA dehydrogenase / enoyl-CoA hydratase / 3-hydroxybutyryl-CoA epimerase / enoyl-CoA isomerase: fadB.
15. (S)-Hydroxydecanoyl-CoA <=> 3-Oxodecanoyl-CoA. Reaction R04743. No gene is listed for this step.
16. 3-Oxodecanoyl-CoA <=> Octanoyl-CoA + Acetyl-CoA. Octanoyl-CoA + Acetyl-CoA <=> CoA + 3-Oxodecanoyl-CoA (R03778, EC 2.3.1.16). Catalysed by acetyl-CoA acyltransferase: fadA, fadI.
17. Octanoyl-CoA <=> trans-Oct-2-enoyl-CoA. Octanoyl-CoA + FAD <=> trans-Oct-2-enoyl-CoA + FADH2 (R03777, EC 1.3.99.-). Catalysed by acyl-CoA dehydrogenase: fadE.
18. trans-Oct-2-enoyl-CoA <=> (S)-3-Hydroxyoctanoyl-CoA. (S)-3-Hydroxyoctanoyl-CoA <=> trans-Oct-2-enoyl-CoA + H2O (R04746, EC 4.2.1.17). Catalysed by 3-hydroxyacyl-CoA dehydrogenase / enoyl-CoA hydratase / 3-hydroxybutyryl-CoA epimerase: fadJ; 3-hydroxyacyl-CoA dehydrogenase / enoyl-CoA hydratase / 3-hydroxybutyryl-CoA epimerase / enoyl-CoA isomerase: fadB.
19. (S)-3-Hydroxyoctanoyl-CoA <=> 3-Oxooctanoyl-CoA. (S)-3-Hydroxyoctanoyl-CoA + NAD+ <=> 3-Oxooctanoyl-CoA + NADH + H+ (R04745, EC 1.1.1.35). Catalysed by 3-hydroxyacyl-CoA dehydrogenase / enoyl-CoA hydratase / 3-hydroxybutyryl-CoA epimerase: fadJ; 3-hydroxyacyl-CoA dehydrogenase / enoyl-CoA hydratase / 3-hydroxybutyryl-CoA epimerase / enoyl-CoA isomerase: fadB.
20. 3-Oxooctanoyl-CoA <=> Hexanoyl-CoA + Acetyl-CoA. Hexanoyl-CoA + Acetyl-CoA <=> CoA + 3-Oxooctanoyl-CoA (R04747, EC 2.3.1.16). Catalysed by acetyl-CoA acyltransferase: fadA, fadI.
21. Hexanoyl-CoA <=> trans-Hex-2-enoyl-CoA. Hexanoyl-CoA + FAD <=> trans-Hex-2-enoyl-CoA + FADH2 (R04751, EC 1.3.99.-). Catalysed by acyl-CoA dehydrogenase: fadE.
22. trans-Hex-2-enoyl-CoA <=> (S)-Hydroxyhexanoyl-CoA. (S)-Hydroxyhexanoyl-CoA <=> trans-Hex-2-enoyl-CoA + H2O (R04749, EC 4.2.1.17). Catalysed by 3-hydroxyacyl-CoA dehydrogenase / enoyl-CoA hydratase / 3-hydroxybutyryl-CoA epimerase: fadJ; 3-hydroxyacyl-CoA dehydrogenase / enoyl-CoA hydratase / 3-hydroxybutyryl-CoA epimerase / enoyl-CoA isomerase: fadB.
23. (S)-Hydroxyhexanoyl-CoA <=> 3-Oxohexanoyl-CoA. (S)-Hydroxyhexanoyl-CoA + NAD+ <=> 3-Oxohexanoyl-CoA + NADH + H+ (R04748, EC 1.1.1.35). Catalysed by 3-hydroxyacyl-CoA dehydrogenase / enoyl-CoA hydratase / 3-hydroxybutyryl-CoA epimerase: fadJ; 3-hydroxyacyl-CoA dehydrogenase / enoyl-CoA hydratase / 3-hydroxybutyryl-CoA epimerase / enoyl-CoA isomerase: fadB.
24. 3-Oxohexanoyl-CoA <=> Butanoyl-CoA + Acetyl-CoA. Acetyl-CoA + Butanoyl-CoA <=> CoA + 3-Oxohexanoyl-CoA (R01177, EC 2.3.1.16, 2.3.1.9). Catalysed by acetyl-CoA C-acetyltransferase: A0259_14940, A0259_17850; acetyl-CoA acyltransferase: fadA, fadI.
25. Butanoyl-CoA <=> Crotonoyl-CoA. Butanoyl-CoA + FAD <=> FADH2 + Crotonoyl-CoA (R01175, EC 1.3.99.-). Catalysed by acyl-CoA dehydrogenase: fadE.
26. Crotonoyl-CoA <=> (S)-3-Hydroxybutanoyl-CoA. (S)-3-Hydroxybutanoyl-CoA <=> Crotonoyl-CoA + H2O (R03026, EC 4.2.1.150, 4.2.1.17). Catalysed by short-chain-enoyl-CoA hydratase: A0259_02680; 3-hydroxyacyl-CoA dehydrogenase / enoyl-CoA hydratase / 3-hydroxybutyryl-CoA epimerase: fadJ; 3-hydroxyacyl-CoA dehydrogenase / enoyl-CoA hydratase / 3-hydroxybutyryl-CoA epimerase / enoyl-CoA isomerase: fadB.
27. (S)-3-Hydroxybutanoyl-CoA <=> Acetoacetyl-CoA. (S)-3-Hydroxybutanoyl-CoA + NAD+ <=> Acetoacetyl-CoA + NADH + H+ (R01975, EC 1.1.1.35). Catalysed by 3-hydroxyacyl-CoA dehydrogenase / enoyl-CoA hydratase / 3-hydroxybutyryl-CoA epimerase: fadJ; 3-hydroxyacyl-CoA dehydrogenase / enoyl-CoA hydratase / 3-hydroxybutyryl-CoA epimerase / enoyl-CoA isomerase: fadB.
28. Acetoacetyl-CoA <=> Acetyl-CoA. 2 Acetyl-CoA <=> CoA + Acetoacetyl-CoA (R00238, EC 2.3.1.16, 2.3.1.9). Catalysed by acetyl-CoA C-acetyltransferase: A0259_14940, A0259_17850; acetyl-CoA acyltransferase: fadA, fadI.

Tetrahydrofolate biosynthesis, GTP => THF (module M00126, complete in this genome)
1. GTP <=> Formamidopyrimidine nucleoside triphosphate. GTP + H2O <=> Formamidopyrimidine nucleoside triphosphate (R00428, EC 3.5.4.16). Catalysed by GTP cyclohydrolase IA: folE (A0259_14580).
2. Formamidopyrimidine nucleoside triphosphate <=> 2,5-Diaminopyrimidine nucleoside triphosphate. Formamidopyrimidine nucleoside triphosphate + H2O <=> 2,5-Diaminopyrimidine nucleoside triphosphate + Formate (R05046, EC 3.5.4.16). Catalysed by GTP cyclohydrolase IA: folE.
3. 2,5-Diaminopyrimidine nucleoside triphosphate <=> 2,5-Diamino-6-(5'-triphosphoryl-3',4'-trihydroxy-2'-oxopentyl)-amino-4-oxopyrimidine (R05048, EC 3.5.4.16). Catalysed by GTP cyclohydrolase IA: folE.
4. 2,5-Diamino-6-(5'-triphosphoryl-3',4'-trihydroxy-2'-oxopentyl)-amino-4-oxopyrimidine <=> 7,8-Dihydroneopterin 3'-triphosphate. 7,8-Dihydroneopterin 3'-triphosphate + H2O <=> 2,5-Diamino-6-(5'-triphosphoryl-3',4'-trihydroxy-2'-oxopentyl)-amino-4-oxopyrimidine (R04639, EC 3.5.4.16). Catalysed by GTP cyclohydrolase IA: folE.
5. 7,8-Dihydroneopterin 3'-triphosphate <=> Dihydroneopterin phosphate. 7,8-Dihydroneopterin 3'-triphosphate + H2O <=> Dihydroneopterin phosphate + Diphosphate (R04638, EC 3.6.1.67). Catalysed by dihydroneopterin triphosphate diphosphatase: nudB (A0259_13450).
6. Dihydroneopterin phosphate <=> 7,8-Dihydroneopterin. Reaction R04621. No gene is listed for this step.
  Alternative to steps 5-6: 7,8-Dihydroneopterin 3'-triphosphate <=> 7,8-Dihydroneopterin. 7,8-Dihydroneopterin 3'-triphosphate + 3 H2O <=> 7,8-Dihydroneopterin + 3 Orthophosphate (R04620, EC 3.1.3.1). Catalysed by alkaline phosphatase: A0259_05550.
7. 7,8-Dihydroneopterin <=> 6-(Hydroxymethyl)-7,8-dihydropterin. 7,8-Dihydroneopterin <=> Glycolaldehyde + 6-(Hydroxymethyl)-7,8-dihydropterin (R03504, EC 4.1.2.25). Catalysed by 7,8-dihydroneopterin aldolase/epimerase/oxygenase: folB (A0259_19035).
8. 6-(Hydroxymethyl)-7,8-dihydropterin <=> 6-Hydroxymethyl-7,8-dihydropterin diphosphate. ATP + 6-(Hydroxymethyl)-7,8-dihydropterin <=> AMP + 6-Hydroxymethyl-7,8-dihydropterin diphosphate (R03503, EC 2.7.6.3). Catalysed by 2-amino-4-hydroxy-6-hydroxymethyldihydropteridine diphosphokinase: A0259_04545.
9. From the product of step 7: 6-(Hydroxymethyl)-7,8-dihydropterin <=> Dihydropteroate. 6-(Hydroxymethyl)-7,8-dihydropterin + 4-Aminobenzoate <=> Dihydropteroate + H2O (R03066, EC 2.5.1.15). Catalysed by dihydropteroate synthase: folP (A0259_19635).
10. From the product of step 8: 6-Hydroxymethyl-7,8-dihydropterin diphosphate <=> Dihydropteroate. 6-Hydroxymethyl-7,8-dihydropterin diphosphate + 4-Aminobenzoate <=> Diphosphate + Dihydropteroate (R03067, EC 2.5.1.15). Catalysed by dihydropteroate synthase: folP.
11. Dihydropteroate <=> Dihydrofolate. ATP + Dihydropteroate + L-Glutamate <=> ADP + Orthophosphate + Dihydrofolate (R02237, EC 6.3.2.12, 6.3.2.17). Catalysed by dihydrofolate synthase / folylpolyglutamate synthase: A0259_15395.
12. Dihydrofolate <=> Tetrahydrofolate. Tetrahydrofolate + NAD+ <=> Dihydrofolate + NADH + H+ (R00936, EC 1.5.1.3). Catalysed by dihydrofolate reductase: folA (A0259_04080); dihydromonapterin reductase / dihydrofolate reductase: A0259_12055. Alternatively: Tetrahydrofolate + NADP+ <=> Dihydrofolate + NADPH + H+ (R00939, EC 1.5.1.3). Catalysed by dihydrofolate reductase: folA; dihydromonapterin reductase / dihydrofolate reductase: A0259_12055.

Citrate cycle (TCA cycle, Krebs cycle) (module M00009, complete in this genome)
1. Acetyl-CoA + Oxaloacetate <=> Citrate. Citrate + CoA <=> Acetyl-CoA + H2O + Oxaloacetate (R00351, EC 2.3.3.1, 2.3.3.5). Catalysed by citrate synthase: gltA (A0259_07300); 2-methylcitrate synthase: A0259_05335.
2. Citrate <=> Isocitrate. Citrate <=> cis-Aconitate + H2O (R01325, EC 4.2.1.3). Catalysed by aconitate hydratase: A0259_10490; aconitate hydratase 2 / 2-methylisocitrate dehydratase: A0259_04425. Then: Isocitrate <=> cis-Aconitate + H2O (R01900, EC 4.2.1.3). Catalysed by aconitate hydratase: A0259_10490; aconitate hydratase 2 / 2-methylisocitrate dehydratase: A0259_04425. Alternatively: Citrate <=> Isocitrate (R01324, EC 4.2.1.3). Catalysed by aconitate hydratase: A0259_10490; aconitate hydratase 2 / 2-methylisocitrate dehydratase: A0259_04425.
3. Isocitrate <=> 2-Oxoglutarate. Isocitrate + NADP+ <=> Oxalosuccinate + NADPH + H+ (R01899, EC 1.1.1.42). Catalysed by isocitrate dehydrogenase: A0259_09835. Then: Oxalosuccinate <=> 2-Oxoglutarate + CO2 (R00268, EC 1.1.1.42). Catalysed by isocitrate dehydrogenase: A0259_09835. Alternatively: Isocitrate + NADP+ <=> 2-Oxoglutarate + CO2 + NADPH + H+ (R00267, EC 1.1.1.42). Catalysed by isocitrate dehydrogenase: A0259_09835.
4. 2-Oxoglutarate + Enzyme N6-(lipoyl)lysine => [Dihydrolipoyllysine-residue succinyltransferase] S-succinyldihydrolipoyllysine. 2-Oxoglutarate + Thiamin diphosphate <=> 3-Carboxy-1-hydroxypropyl-ThPP + CO2 (R00621, EC 1.2.4.2). Catalysed by 2-oxoglutarate dehydrogenase E1 component: A0259_07335. Then: 3-Carboxy-1-hydroxypropyl-ThPP + Enzyme N6-(lipoyl)lysine <=> [Dihydrolipoyllysine-residue succinyltransferase] S-succinyldihydrolipoyllysine + Thiamin diphosphate (R03316, EC 1.2.4.2). Catalysed by 2-oxoglutarate dehydrogenase E1 component: A0259_07335. Alternatively: 2-Oxoglutarate + Enzyme N6-(lipoyl)lysine <=> [Dihydrolipoyllysine-residue succinyltransferase] S-succinyldihydrolipoyllysine + CO2 (R01700, EC 1.2.4.2). Catalysed by 2-oxoglutarate dehydrogenase E1 component: A0259_07335.
5. [Dihydrolipoyllysine-residue succinyltransferase] S-succinyldihydrolipoyllysine => Succinyl-CoA + Enzyme N6-(dihydrolipoyl)lysine. Succinyl-CoA + Enzyme N6-(dihydrolipoyl)lysine <=> CoA + [Dihydrolipoyllysine-residue succinyltransferase] S-succinyldihydrolipoyllysine (R02570, EC 2.3.1.61). Catalysed by 2-oxoglutarate dehydrogenase E2 component (dihydrolipoamide succinyltransferase): A0259_07340.
6. Enzyme N6-(dihydrolipoyl)lysine <=> Enzyme N6-(lipoyl)lysine. Enzyme N6-(dihydrolipoyl)lysine + NAD+ <=> Enzyme N6-(lipoyl)lysine + NADH + H+ (R07618, EC 1.8.1.4). Catalysed by dihydrolipoyl dehydrogenase: A0259_04415.
7. Succinyl-CoA <=> Succinate. ATP + Succinate + CoA <=> ADP + Orthophosphate + Succinyl-CoA (R00405, EC 6.2.1.5). Catalysed by succinyl-CoA synthetase alpha subunit: A0259_07350; succinyl-CoA synthetase beta subunit: sucC (A0259_07345).
8. Succinate <=> Fumarate. Quinone + Succinate <=> Hydroquinone + Fumarate (R02164, EC 1.3.5.1). Catalysed by succinate dehydrogenase flavoprotein subunit: sdhA (A0259_07320); succinate dehydrogenase iron-sulfur subunit: sdhB (A0259_07325); succinate dehydrogenase cytochrome b subunit: sdhC (A0259_07310); succinate dehydrogenase membrane anchor subunit: sdhD (A0259_07315); succinate dehydrogenase flavoprotein subunit: A0259_02420; succinate dehydrogenase iron-sulfur subunit: A0259_02415; succinate dehydrogenase subunit C: A0259_02410; succinate dehydrogenase subunit D: A0259_02405.
9. Fumarate <=> (S)-Malate. (S)-Malate <=> Fumarate + H2O (R01082, EC 4.2.1.2). Catalysed by fumarate hydratase D: A0259_12415; fumarate hydratase, class I: A0259_02240, A0259_12085; fumarate hydratase, class II: fumC (A0259_12080); fumarate hydratase E: A0259_18210.
10. (S)-Malate <=> Oxaloacetate. (S)-Malate + NAD+ <=> Oxaloacetate + NADH + H+ (R00342, EC 1.1.1.37). Catalysed by malate dehydrogenase: A0259_19905. Alternatively: (S)-Malate + Quinone <=> Oxaloacetate + Hydroquinone (R00361, EC 1.1.5.4). Catalysed by malate dehydrogenase (quinone): A0259_14875.

De novo purine biosynthesis, PRPP + glutamine => IMP (module M00048, complete in this genome)
1. 5-Phospho-alpha-D-ribose 1-diphosphate + L-Glutamine <=> 5-Phosphoribosylamine. 5-Phosphoribosylamine + Diphosphate + L-Glutamate <=> L-Glutamine + 5-Phospho-alpha-D-ribose 1-diphosphate + H2O (R01072, EC 2.4.2.14). Catalysed by amidophosphoribosyltransferase: A0259_15380.
2. 5-Phosphoribosylamine <=> 5'-Phosphoribosylglycinamide. ATP + 5-Phosphoribosylamine + Glycine <=> ADP + Orthophosphate + 5'-Phosphoribosylglycinamide (R04144, EC 6.3.4.13). Catalysed by phosphoribosylamine---glycine ligase: A0259_01615.
3. 5'-Phosphoribosylglycinamide <=> 5'-Phosphoribosyl-N-formylglycinamide. 10-Formyltetrahydrofolate + 5'-Phosphoribosylglycinamide <=> Tetrahydrofolate + 5'-Phosphoribosyl-N-formylglycinamide (R04325, EC 2.1.2.2). Catalysed by phosphoribosylglycinamide formyltransferase 1: purN (A0259_16210). Alternatively: Formate + ATP + 5'-Phosphoribosylglycinamide <=> ADP + Orthophosphate + 5'-Phosphoribosyl-N-formylglycinamide (R06974, EC 6.3.1.21). Catalysed by phosphoribosylglycinamide formyltransferase 2: A0259_13365.
4. 5'-Phosphoribosyl-N-formylglycinamide <=> 2-(Formamido)-N1-(5'-phosphoribosyl)acetamidine. ATP + 5'-Phosphoribosyl-N-formylglycinamide + L-Glutamine + H2O <=> ADP + Orthophosphate + 2-(Formamido)-N1-(5'-phosphoribosyl)acetamidine + L-Glutamate (R04463, EC 6.3.5.3). Catalysed by phosphoribosylformylglycinamidine synthase: A0259_16510.
5. 2-(Formamido)-N1-(5'-phosphoribosyl)acetamidine <=> Aminoimidazole ribotide. ATP + 2-(Formamido)-N1-(5'-phosphoribosyl)acetamidine <=> ADP + Orthophosphate + Aminoimidazole ribotide (R04208, EC 6.3.3.1). Catalysed by phosphoribosylformylglycinamidine cyclo-ligase: A0259_16205.
6. Aminoimidazole ribotide <=> 5-Carboxyamino-1-(5-phospho-D-ribosyl)imidazole. ATP + Aminoimidazole ribotide + HCO3- <=> ADP + Orthophosphate + 5-Carboxyamino-1-(5-phospho-D-ribosyl)imidazole (R07404, EC 6.3.4.18). Catalysed by 5-(carboxyamino)imidazole ribonucleotide synthase: A0259_06275.
7. 5-Carboxyamino-1-(5-phospho-D-ribosyl)imidazole <=> 1-(5-Phospho-D-ribosyl)-5-amino-4-imidazolecarboxylate (R07405, EC 5.4.99.18). Catalysed by 5-(carboxyamino)imidazole ribonucleotide mutase: purE (A0259_06280).
8. 1-(5-Phospho-D-ribosyl)-5-amino-4-imidazolecarboxylate <=> 1-(5'-Phosphoribosyl)-5-amino-4-(N-succinocarboxamide)-imidazole. ATP + 1-(5-Phospho-D-ribosyl)-5-amino-4-imidazolecarboxylate + L-Aspartate <=> ADP + Orthophosphate + 1-(5'-Phosphoribosyl)-5-amino-4-(N-succinocarboxamide)-imidazole (R04591, EC 6.3.2.6). Catalysed by phosphoribosylaminoimidazole-succinocarboxamide synthase: A0259_16085.
